# Glycerolipid metabolism - Helicobacter pylori Puno135
KEGG pathway heu00561
Organism: Helicobacter pylori Puno135 (Prokaryotes > Bacteria > Campylobacterota > Helicobacter)
The steps and any description are KEGG's general ones. This genome's genes are matched to them by orthology.
Class: Metabolism > Lipid metabolism

## Reactions
1-Acyl-sn-glycerol 3-phosphate => Phosphatidate. Phosphatidate + CoA <=> 1-Acyl-sn-glycerol 3-phosphate + Acyl-CoA (R02241, EC 2.3.1.51). Catalysed by 1-acyl-sn-glycerol-3-phosphate acyltransferase: HPPN135_06900.
Acyl phosphate + sn-Glycerol 3-phosphate => 1-Acyl-sn-glycerol 3-phosphate. Acyl phosphate + sn-Glycerol 3-phosphate <=> 1-Acyl-sn-glycerol 3-phosphate + Orthophosphate (R12241, EC 2.3.1.275). Catalysed by acyl phosphate:glycerol-3-phosphate acyltransferase: HPPN135_07635.
1,2-Diacyl-sn-glycerol => Phosphatidate. ATP + 1,2-Diacyl-sn-glycerol <=> ADP + Phosphatidate (R02240, EC 2.7.1.107). Catalysed by diacylglycerol kinase (ATP): HPPN135_03445.
Glycerol <=> D-Glyceraldehyde. Glycerol + NADP+ <=> D-Glyceraldehyde + NADPH + H+ (R01041, EC 1.1.1.2). Catalysed by alcohol dehydrogenase (NADP+): HPPN135_05635.
Acyl-[acyl-carrier protein] => Acyl phosphate. Acyl-[acyl-carrier protein] + Orthophosphate <=> Acyl phosphate + Acyl-carrier protein (R12240, EC 2.3.1.274). Catalysed by phosphate acyltransferase: HPPN135_01015.
